Model Exported from COBRA Toolbox (emilpaulitz/PCM): MetaCyc:pentose phosphate pathway (oxidative branch) I
Organism: an organism or community that the file does not name
5 reactions and 5 genes.

1. D-glucose-6-phosphate:NADP+ 1-oxidoreductase, EC 1.1.1.49
   NADP+ + D-Glucose 6-phosphate → NADPH + 3 H+, proton + Glucono-delta-lactone-6-phosphate  (chloroplast)
   Genes: ATTsu_0_1G18230

2. 6-Phosphogluconolactonase, EC 3.1.1.31
   H2O, water + Glucono-delta-lactone-6-phosphate → H+, proton + 6-Phospho-D-gluconate  (chloroplast)
   Genes: ATTsu_0_5G31250

3. D-glucose-6-phosphate:NADP+ 1-oxidoreductase, EC 1.1.1.49
   NADP+ + D-Glucose 6-phosphate → NADPH + 3 H+, proton + Glucono-delta-lactone-6-phosphate  (chloroplast)
   Genes: ATTsu_0_1G32490

4. D-glucose-6-phosphate:NADP+ 1-oxidoreductase, EC 1.1.1.49
   NADP+ + D-Glucose 6-phosphate → NADPH + 3 H+, proton + Glucono-delta-lactone-6-phosphate  (chloroplast)
   Genes: ATTsu_0_5G20970

5. D-glucose-6-phosphate:NADP+ 1-oxidoreductase, EC 1.1.1.49
   NADP+ + D-Glucose 6-phosphate → NADPH + 3 H+, proton + Glucono-delta-lactone-6-phosphate  (chloroplast)
   Genes: ATTsu_0_5G36170